One subsystem of SRR9220361.asm1 (Gibbons-Lab/2021_microbiome_course_data), a genome-scale metabolic model of an organism or community that the file does not name: 22 reactions and 28 genes.
The model file names no subsystems; reactions are grouped by the subsystem or pathway that their identifiers have in BiGG, VMH, KEGG or MetaCyc, so a group may be only a fragment of its pathway.

1. AADb
   Acetate + ATP <-> Acetyl-adenylate + Diphosphate  (cytosol)
   Genes: k141_125_5

2. AADa
   Acetyl-adenylate + CoA <-> Acetyl-CoA + AMP  (cytosol)
   Genes: k141_125_5

3. Acetaldehyde dehydrogenase (acetylating), EC 1.2.1.10
   Acetaldehyde + CoA + NAD+ <-> Acetyl-CoA + H+ + NADH  (cytosol)
   Genes: k141_80_11

4. Phosphotransacetylase, EC 2.3.1.8
   Acetyl-CoA + Phosphate <-> Acetyl phosphate + CoA  (cytosol)
   Genes: k141_1_7

5. Acetate kinase, EC 2.7.2.1, 2.7.2.15
   Acetate + ATP <-> Acetyl phosphate + ADP  (cytosol)
   Genes: k141_200_19

6. 2-alpha-Hydroxyethylthiamine diphosphate lipoamide
   Hydroxy ethyl Thiamin diphosphate + Lipoamide <-> S-Acetyldihydrolipoamide + Thiamine diphosphate  (cytosol)
   Genes: k141_27_55 or (k141_27_55 and k141_27_56)

7. Acetyl-CoA synthetase, EC 6.2.1.1
   Acetate + ATP + CoA -> Acetyl-CoA + AMP + Diphosphate  (cytosol)
   Genes: k141_125_5

8. Aldose reductase (acetol)
   Acetol cytosol + H+ + NADPH -> (S)-Propane-1,2-diol + NADP+  (cytosol)
   Genes: k141_49_90 or k141_58_25 or k141_80_11

9. L LACD
   2 Ferricytochrome c C42H52FeN8O6S2 + L-Lactate -> 2 Ferrocytochrome c C42H53FeN8O6S2 + Pyruvate  (cytosol)
   Genes: k141_194_56

10. D3AIBT
   D-3-Amino-isobutanoate + Pyruvate <-> 2-Methyl-3-oxopropanoate + L-Alanine  (cytosol)

11. D-lactate dehydrogenase, EC 1.1.1.28
   D-Lactate + NAD+ <-> H+ + NADH + Pyruvate  (cytosol)
   Genes: k141_35_8

12. Pyruvate formate lyase, EC 2.3.1.54
   CoA + Pyruvate -> Acetyl-CoA + Formate  (cytosol)
   Genes: k141_49_10 or k141_49_9 or (k141_49_10 and k141_49_9)

13. Pyruvate flavodoxin oxidoreductase, EC 1.2.7.-, 1.2.7.1
   CoA + Flavodoxin (oxidized) - obsolete + H+ + Pyruvate -> Acetyl-CoA + CO2 + Flavodoxin (reduced) - obsolete  (cytosol)
   Genes: k141_74_27

14. Pyruvate oxidase
   H+ + O2 + Phosphate + Pyruvate -> Acetyl phosphate + CO2 + Hydrogen peroxide  (cytosol)
   Genes: k141_176_5

15. Lactate racemase, EC 5.1.2.1
   L-Lactate <-> D-Lactate  (cytosol)
   Genes: k141_122_13

16. Sodium transport out via ABC system, EC 3.6.3.15, 3.6.3.7
   ATP [cytosol] + H2O [cytosol] + Sodium [cytosol] -> ADP [cytosol] + H+ [cytosol] + Sodium [extracellular space] + Phosphate [cytosol]
   Genes: k141_8_11 or (k141_95_34 and k141_95_35 and k141_95_36 and k141_95_37 and k141_95_40)

17. Oxaloacetate decarboxylase, EC 1.1.1.38, 1.1.1.40, 4.1.1.3
   H+ + Oxaloacetate -> CO2 + Pyruvate  (cytosol)
   Genes: k141_58_26 and k141_58_33

18. Oxaloacetate decarboxylase sodium pump
   H+ [cytosol] + 2 Sodium [cytosol] + Oxaloacetate [cytosol] -> CO2 [cytosol] + 2 Sodium [periplasm] + Pyruvate [cytosol]
   Genes: k141_58_26 and k141_58_33

19. Alcohol dehydrogenase  reverse rxn  acetaldehyde   ethanol, EC 1.1.1.1, 1.1.1.71
   Acetaldehyde + H+ + NADH <-> Ethanol + NAD+  (cytosol)
   Genes: k141_1_24 or k141_26_18 or k141_81_4

20. Alcohol dehydrogenase (ethanol), EC 1.1.1.1, 1.1.1.71
   Ethanol + NAD+ <-> Acetaldehyde + H+ + NADH  (cytosol)
   Genes: k141_80_11

21. MLG
   Reduced glutathione + H+ + Methylglyoxal -> S-lactoyl-glutathione  (cytosol)
   Genes: k141_95_32

22. SLGH
   H2O + S-lactoyl-glutathione -> Reduced glutathione + 2 H+ + D-Lactate  (cytosol)
   Genes: k141_27_24

Subsystem: Pyruvate metabolism